One subsystem of SRR9275217.asm1 (Gibbons-Lab/2021_microbiome_course_data), a genome-scale metabolic model of an organism or community that the file does not name: 3 reactions and 4 genes.
The model file names no subsystems; reactions are grouped by the subsystem or pathway that their identifiers have in BiGG, VMH, KEGG or MetaCyc, so a group may be only a fragment of its pathway.

reaction | equation | compartment | EC | gene rule | PMID
Phosphoribosylamine---glycine ligase | ATP + Glycine + 5-Phospho-beta-D-ribosylamine <-> ADP + N1-(5-Phospho-D-ribosyl)glycinamide + H+ + Phosphate | cytosol | 6.3.4.13 | k141_628_96 | -
Phosphoribosylformylglycinamidine cyclo-ligase | ATP + 2-(Formamido)-N1-(5-phospho-D-ribosyl)acetamidine -> ADP + 5-amino-1-(5-phospho-D-ribosyl)imidazole + Phosphate + H+ | cytosol | 6.3.3.1 | k141_628_97 | -
Phosphoribosylaminoimidazole carboxylase  ATP dependent | 5-amino-1-(5-phospho-D-ribosyl)imidazole + ATP + CO2 + H2O -> 5-amino-1-(5-phospho-D-ribosyl)imidazole-4-carboxylate + ADP + 2 H+ + Phosphate | cytosol | - | k141_628_89 and k141_628_90 | -

Subsystem: Purine metabolism (De novo)